One subsystem of AGORA2 Escherichia coli DEC1A, a genome-scale metabolic model of Escherichia coli DEC1A, version 2.01: 11 reactions and 10 genes.

1. 1-Phosphatidyl-1D-Myo-Inositol-3, 4-Bisphosphate 4-Phosphohydrolase, EC 3.1.3.66
   H2O + 1-phosphatidyl-1D-myo-inositol 3,4-bisphosphate(5-) -> 1-phosphatidyl-1D-myo-inositol 3-phosphate(3-) + phosphate  (cytosol)
   Genes: BE46_RS01710
   Rhea 17196; KEGG R07299

2. Phosphatidylinositol-3, 4, 5-Trisphosphate 3-Phosphatase, EC 3.1.3.67
   H2O + 1-phosphatidyl-1D-myo-inositol 3,4-bisphosphate(5-) -> 1-phosphatidyl-1D-myo-inositol 4-phosphate(3-) + phosphate  (cytosol)
   Genes: WP_000106817.1

3. ATP:1-phosphatidyl-1D-myo-inositol-4-phosphate 5-phosphotransferase
   ATP + 1-phosphatidyl-1D-myo-inositol 4-phosphate(3-) <-> ADP + H+ + phosphatidylinositol 4,5-bisphosphate  (cytosol)
   Genes: WP_000818618.1 or WP_000193393.1

4. Phosphatidylinositol-3,4,5-trisphosphate 3-phosphohydrolase
   H2O + 1-phosphatidyl-1D-myo-inositol 3,4,5-trisphosphate(7-) <-> phosphatidylinositol 4,5-bisphosphate + phosphate  (cytosol)
   Genes: WP_000491487.1

5. Inositol-1, 3-Bisphosphate 3-Phosphatase, EC 3.1.3.64
   H2O + 1D-myo-Inositol 1,3-bisphosphate -> 1D-myo-inositol 1-phosphate(2-) + phosphate  (cytosol)
   Genes: WP_000106817.1
   MetaNetX MNXR101563

6. Myo-Inositol 1-Phosphatase, EC 3.1.3.25
   H2O + 1D-myo-inositol 1-phosphate(2-) -> myo-inositol + phosphate  (cytosol)
   Genes: BE46_RS10260
   Rhea 27673; KEGG R01185; MetaNetX MNXR101570

7. Inositol-1, 4, 5-Trisphosphate 3-Kinase
   ATP + 1D-myo-inositol 1,4,5-trisphosphate(6-) -> ADP + H+ + 1D-myo-inositol 1,3,4,5-tetrakisphosphate(8-)  (cytosol)
   Genes: BE46_RS18415 or WP_000570553.1
   MetaNetX MNXR101564

8. Inositol-3, 4-Bisphosphate 4-Phosphatase, EC 3.1.3.66
   H2O + 1D-myo-Inositol 3,4-bisphosphate -> 1D-myo-inositol 3-phosphate(2-) + phosphate  (cytosol)
   Genes: BE46_RS01710
   MetaNetX MNXR100776

9. Myo-Inositol 3-Phosphatase, EC 3.1.3.25
   H2O + 1D-myo-inositol 3-phosphate(2-) -> myo-inositol + phosphate  (cytosol)
   Genes: BE46_RS10260
   Rhea 30742; KEGG R01187; MetaNetX MNXR101574

10. Myo-Inositol 4-Phosphatase, EC 3.1.3.25
   H2O + 1D-myo-inositol 4-phosphate(2-) -> myo-inositol + phosphate  (cytosol)
   Genes: BE46_RS10260
   Rhea 30738; KEGG R01186; MetaNetX MNXR101579

11. myo-Inositol-hexakisphosphate 6-phosphohydrolase
   H2O + myo-inositol hexakisphosphate(12-) <-> myo-inositol 1,3,4,5,6-pentakisphosphate(10-) + phosphate  (cytosol)
   Genes: WP_001132955.1 or BE46_RS00110

Subsystem: Inositol phosphate metabolism